Pathway: Vitamin B6 metabolism - Listeria monocytogenes 07PF0776 (serotype 4b)
KEGG pathway lmp00750
Organism: Listeria monocytogenes 07PF0776 (serotype 4b) (Prokaryotes > Bacteria > Bacilli > Listeria)
Derived from the reference map by orthology, which does not show that the pathway is active here.
Class: Metabolism > Metabolism of cofactors and vitamins

[Reactions]
* 2-Oxo-3-hydroxy-4-phosphobutanoate <=> O-Phospho-4-hydroxy-L-threonine. O-Phospho-4-hydroxy-L-threonine + 2-Oxoglutarate <=> 2-Oxo-3-hydroxy-4-phosphobutanoate + L-Glutamate (R05085, EC 2.6.1.52). Catalysed by phosphoserine aminotransferase: MUO_14195.
* D-Ribose 5-phosphate + D-Glyceraldehyde 3-phosphate + L-Glutamine => Pyridoxal phosphate. D-Ribose 5-phosphate + D-Glyceraldehyde 3-phosphate + L-Glutamine <=> Pyridoxal phosphate + L-Glutamate + 3 H2O + Orthophosphate (R10089, EC 4.3.3.6). Catalysed by pyridoxal 5'-phosphate synthase pdxS subunit: MUO_10775; pyridoxal 5'-phosphate synthase pdxT subunit: MUO_10780.
* O-Phospho-4-hydroxy-L-threonine => 4-Hydroxy-L-threonine. O-Phospho-4-hydroxy-L-threonine + H2O <=> 4-Hydroxy-L-threonine + Orthophosphate (R05086, EC 4.2.3.1). Catalysed by threonine synthase: MUO_12715.
* Pyridoxal => Pyridoxal phosphate. ATP + Pyridoxal <=> ADP + Pyridoxal phosphate (R00174, EC 2.7.1.35). Catalysed by pyridoxine kinase: MUO_03645.
* Pyridoxine => Pyridoxine phosphate. ATP + Pyridoxine <=> ADP + Pyridoxine phosphate (R01909, EC 2.7.1.35). Catalysed by pyridoxine kinase: MUO_03645.
* Pyridoxamine => Pyridoxamine phosphate. ATP + Pyridoxamine <=> ADP + Pyridoxamine phosphate (R02493, EC 2.7.1.35). Catalysed by pyridoxine kinase: MUO_03645.

[Modules complete in this genome]
* Pyridoxal phosphate biosynthesis, R5P + glyceraldehyde-3P + glutamine => pyridoxal-P (M00916)
